Pathway: Biosynthesis of various antibiotics - Streptomyces sp. Go-475
KEGG pathway stpg00998
Organism: Streptomyces sp. Go-475 (Prokaryotes > Bacteria > Actinomycetota > Streptomyces)
Genes are placed on KEGG's reference pathway by orthology. The organism may not use every step.
Only part of this genome's gene assignments is listed here.
Class: Metabolism > Biosynthesis of other secondary metabolites

## Reactions
- Anthraniloyl-CoA => 2-Methylquinolin-4-ol. Anthraniloyl-CoA + 2 Malonyl-CoA <=> 2-Methylquinolin-4-ol + 3 CO2 + 3 CoA (R12049, EC 2.3.1.-). Catalysed by acyl carrier protein: acpP (C1703_11405).
- Phosphoenolpyruvate <=> 3-Phosphonopyruvate (R00661, EC 5.4.2.9). Catalysed by phosphoenolpyruvate phosphomutase: pphA (C1703_21900).
